Pathway: Purine metabolism - Treponema pallidum subsp. pallidum Mexico A
KEGG pathway tpo00230
Organism: Treponema pallidum subsp. pallidum Mexico A (Prokaryotes > Bacteria > Spirochaetota > Treponema)
Genes are placed on KEGG's reference pathway by orthology. The organism may not use every step.
Class: Metabolism > Nucleotide metabolism

Deoxyribonucleotide biosynthesis, ADP/GDP/CDP/UDP => dATP/dGTP/dCTP/dUTP (module M00053, complete in this genome):
Step 1: ADP => dADP. dADP + Thioredoxin disulfide + H2O <=> Thioredoxin + ADP (R02017, EC 1.17.4.1). Catalysed by ribonucleoside-diphosphate reductase alpha chain: nrdA (TPAMA_1008); ribonucleoside-diphosphate reductase beta chain: nrdB (TPAMA_0053).
Step 2: dADP <=> dATP. ATP + dADP <=> ADP + dATP (R01137, EC 2.7.4.6). Catalysed by nucleoside-diphosphate kinase: ndk (TPAMA_1010).
Step 3: New starting compound: GDP => dGDP. dGDP + Thioredoxin disulfide + H2O <=> GDP + Thioredoxin (R02019, EC 1.17.4.1). Catalysed by ribonucleoside-diphosphate reductase alpha chain: nrdA; ribonucleoside-diphosphate reductase beta chain: nrdB.
Step 4: dGDP <=> dGTP. ATP + dGDP <=> ADP + dGTP (R01857, EC 2.7.4.6). Catalysed by nucleoside-diphosphate kinase: ndk.
Step 5: New starting compound: CDP => dCDP. dCDP + Thioredoxin disulfide + H2O <=> Thioredoxin + CDP (R02024, EC 1.17.4.1). Catalysed by ribonucleoside-diphosphate reductase alpha chain: nrdA; ribonucleoside-diphosphate reductase beta chain: nrdB.
Step 6: dCDP => dCTP. ATP + dCDP <=> ADP + dCTP (R02326, EC 2.7.4.6). Catalysed by nucleoside-diphosphate kinase: ndk.
Step 7: New starting compound: UDP => dUDP. dUDP + Thioredoxin disulfide + H2O <=> Thioredoxin + UDP (R02018, EC 1.17.4.1). Catalysed by ribonucleoside-diphosphate reductase alpha chain: nrdA; ribonucleoside-diphosphate reductase beta chain: nrdB.
Step 8: dUDP => dUTP. ATP + dUDP <=> ADP + dUTP (R02331, EC 2.7.4.6). Catalysed by nucleoside-diphosphate kinase: ndk.

Guanine ribonucleotide degradation, GMP => Urate (module M00959, partly present):
Step 1: GMP => Guanosine. GMP + H2O <=> Guanosine + Orthophosphate (R01227, EC 3.1.3.5). Catalysed by 5'/3'-nucleotidase: surE (TPAMA_0419); 5'-nucleotidase / UDP-sugar diphosphatase: ushA (TPAMA_0104).
Step 2: Guanosine <=> Guanine. Guanosine + Orthophosphate <=> Guanine + alpha-D-Ribose 1-phosphate (R02147, EC 2.4.2.1). Catalysed by purine-nucleoside phosphorylase: deoD (TPAMA_0734).
Step 3: Guanine => Xanthine. Reaction R01676. No gene is listed for this step.
Step 4: Xanthine => Urate. Xanthine + NAD+ + H2O <=> Urate + NADH + H+ (R02103, EC 1.17.1.4). Catalysed by xanthine dehydrogenase large subunit: coxL (TPAMA_0079).

Adenine ribonucleotide biosynthesis, IMP => ADP,ATP (module M00049, partly present):
Step 1: IMP => N6-(1,2-Dicarboxyethyl)-AMP. Reaction R01135. No gene is listed for this step.
Step 2: N6-(1,2-Dicarboxyethyl)-AMP => AMP. Reaction R01083. No gene is listed for this step.
Step 3: AMP <=> ADP. ATP + AMP <=> 2 ADP (R00127, EC 2.7.4.3). Catalysed by adenylate kinase: adk (TPAMA_0595).
Step 4: ADP <=> ATP. ATP + NDP <=> ADP + Nucleoside triphosphate (R00331, EC 2.7.4.6). Catalysed by nucleoside-diphosphate kinase: ndk.

Further reactions:
- IMP => Inosine. IMP + H2O <=> Inosine + Orthophosphate (R01126, EC 3.1.3.5). Catalysed by 5'/3'-nucleotidase: surE; 5'-nucleotidase / UDP-sugar diphosphatase: ushA.
- AMP => Adenosine. AMP + H2O <=> Adenosine + Orthophosphate (R00183, EC 3.1.3.5). Catalysed by 5'/3'-nucleotidase: surE; 5'-nucleotidase / UDP-sugar diphosphatase: ushA.
- Inosine <=> Hypoxanthine. Inosine + Orthophosphate <=> Hypoxanthine + alpha-D-Ribose 1-phosphate (R01863, EC 2.4.2.1). Catalysed by purine-nucleoside phosphorylase: deoD.
- Hypoxanthine => Xanthine. Hypoxanthine + NAD+ + H2O <=> Xanthine + NADH + H+ (R01768, EC 1.17.1.4). Catalysed by xanthine dehydrogenase large subunit: coxL.
- GDP <=> GTP. ATP + GDP <=> ADP + GTP (R00330, EC 2.7.4.6). Catalysed by nucleoside-diphosphate kinase: ndk.
- D-Ribose 5-phosphate => 5-Phospho-alpha-D-ribose 1-diphosphate. ATP + D-Ribose 5-phosphate <=> AMP + 5-Phospho-alpha-D-ribose 1-diphosphate (R01049, EC 2.7.6.1). Catalysed by ribose-phosphate pyrophosphokinase: prs (TPAMA_0294).
- 1-(5'-Phosphoribosyl)-5-amino-4-imidazolecarboxamide <=> 5-Amino-4-imidazolecarboxyamide. 1-(5'-Phosphoribosyl)-5-amino-4-imidazolecarboxamide + Diphosphate <=> 5-Amino-4-imidazolecarboxyamide + 5-Phospho-alpha-D-ribose 1-diphosphate (R04378, EC 2.4.2.7). Catalysed by adenine phosphoribosyltransferase: apt (TPAMA_1039).
- Adenine <=> Deoxyadenosine. Deoxyadenosine + Orthophosphate <=> Adenine + 2-Deoxy-D-ribose 1-phosphate (R02557, EC 2.4.2.1). Catalysed by purine-nucleoside phosphorylase: deoD.
- dAMP <=> dADP. ATP + dAMP <=> ADP + dADP (R01547, EC 2.7.4.3). Catalysed by adenylate kinase: adk.
- dAMP <=> Deoxyadenosine. dAMP + H2O <=> Deoxyadenosine + Orthophosphate (R02088, EC 3.1.3.5). Catalysed by 5'/3'-nucleotidase: surE; 5'-nucleotidase / UDP-sugar diphosphatase: ushA.
- Deoxyinosine <=> Hypoxanthine. Deoxyinosine + Orthophosphate <=> Hypoxanthine + 2-Deoxy-D-ribose 1-phosphate (R02748, EC 2.4.2.1). Catalysed by purine-nucleoside phosphorylase: deoD.
- AMP <=> Adenine. AMP + Diphosphate <=> Adenine + 5-Phospho-alpha-D-ribose 1-diphosphate (R00190, EC 2.4.2.7). Catalysed by adenine phosphoribosyltransferase: apt.
- Adenosine <=> Adenine. Adenosine + Orthophosphate <=> Adenine + alpha-D-Ribose 1-phosphate (R01561, EC 2.4.2.1). Catalysed by purine-nucleoside phosphorylase: deoD.
- Xanthosine 5'-phosphate => Xanthosine. Xanthosine 5'-phosphate + H2O <=> Xanthosine + Orthophosphate (R02719, EC 3.1.3.5). Catalysed by 5'/3'-nucleotidase: surE; 5'-nucleotidase / UDP-sugar diphosphatase: ushA.
- Xanthosine <=> Xanthine. Xanthosine + Orthophosphate <=> Xanthine + alpha-D-Ribose 1-phosphate (R02297, EC 2.4.2.1). Catalysed by purine-nucleoside phosphorylase: deoD.
- ATP => 3',5'-Cyclic AMP. ATP <=> 3',5'-Cyclic AMP + Diphosphate (R00089, EC 4.6.1.1). Catalysed by adenylate cyclase: TPAMA_0485.
- dGTP => dGMP. dGTP + H2O <=> dGMP + Diphosphate (R01855, EC 3.6.1.-). Catalysed by XTP/dITP diphosphohydrolase: TPAMA_0438.
- dGMP <=> Deoxyguanosine. dGMP + H2O <=> Deoxyguanosine + Orthophosphate (R01968, EC 3.1.3.5). Catalysed by 5'/3'-nucleotidase: surE; 5'-nucleotidase / UDP-sugar diphosphatase: ushA.
- dZDP => dZTP. dZDP + ATP <=> dZTP + ADP (R12853, EC 2.7.4.6). Catalysed by nucleoside-diphosphate kinase: ndk.
- Deoxyguanosine <=> Guanine. Deoxyguanosine + Orthophosphate <=> Guanine + 2-Deoxy-D-ribose 1-phosphate (R01969, EC 2.4.2.1). Catalysed by purine-nucleoside phosphorylase: deoD.
- GTP => 3',5'-Cyclic GMP. GTP <=> 3',5'-Cyclic GMP + Diphosphate (R00434, EC 4.6.1.1). Catalysed by adenylate cyclase: TPAMA_0485.
- IDP <=> ITP. ATP + IDP <=> ADP + ITP (R00722, EC 2.7.4.6). Catalysed by nucleoside-diphosphate kinase: ndk.
- ITP => IMP. ITP + H2O <=> IMP + Diphosphate (R00720, EC 3.6.1.66). Catalysed by XTP/dITP diphosphohydrolase: TPAMA_0438.
- alpha-D-Ribose 1-phosphate <=> D-Ribose 5-phosphate (R01057, EC 5.4.2.2). Catalysed by phosphoglucomutase: TPAMA_0642.
- XTP => Xanthosine 5'-phosphate. XTP + H2O <=> Xanthosine 5'-phosphate + Diphosphate (R02720, EC 3.6.1.66). Catalysed by XTP/dITP diphosphohydrolase: TPAMA_0438.
- dIDP <=> dITP. ATP + dIDP <=> ADP + dITP (R03530, EC 2.7.4.6). Catalysed by nucleoside-diphosphate kinase: ndk.
- dITP => 2'-Deoxyinosine 5'-phosphate. dITP + H2O <=> 2'-Deoxyinosine 5'-phosphate + Diphosphate (R03531, EC 3.6.1.66). Catalysed by XTP/dITP diphosphohydrolase: TPAMA_0438.
- 3'-AMP => Adenosine. 3'-AMP + H2O <=> Adenosine + Orthophosphate (R01562, EC 3.1.3.6). Catalysed by 5'/3'-nucleotidase: surE.
- Guanosine 3'-phosphate => Guanosine. Guanosine 3'-phosphate + H2O <=> Guanosine + Orthophosphate (R02148, EC 3.1.3.6). Catalysed by 5'/3'-nucleotidase: surE.

Modules complete in this genome:
- Deoxyribonucleotide biosynthesis, ADP/GDP/CDP/UDP => dATP/dGTP/dCTP/dUTP (M00053)
- PRPP biosynthesis, ribose-5P => PRPP (M00005)
